# Cardiolipin Biosynthesis CL(i-12:0/a-15:0/i-21:0/i-20:0)[rac] (SMP0416510)

Organism: Mus musculus
Category: Metabolite Pathway / Metabolic

## Summary
Cardiolipin (CL) is an important component of the inner mitochondrial membrane where it constitutes about 20% of the total lipid composition. It is essential for the optimal function of numerous enzymes that are involved in mitochondrial energy metabolism (Wikipedia). Cardiolipin biosynthesis occurs mainly in the mitochondria, but there also exists an alternative synthesis route for CDP-diacylglycerol that takes place in the endoplasmic reticulum. This second route may supplement this pathway. All membrane-localized enzymes are coloured dark green in the image. First, dihydroxyacetone phosphate (or glycerone phosphate) from glycolysis is used by the cytosolic enzyme glycerol-3-phosphate dehydrogenase [NAD(+)] to synthesize sn-glycerol 3-phosphate. Second, the mitochondrial outer membrane enzyme glycerol-3-phosphate acyltransferase esterifies an acyl-group to the sn-1 position of sn-glycerol 3-phosphate to form 1-acyl-sn-glycerol 3-phosphate (lysophosphatidic acid or LPA). Third, the enzyme 1-acyl-sn-glycerol-3-phosphate acyltransferase converts LPA into phosphatidic acid (PA or 1,2-diacyl-sn-glycerol 3-phosphate) by esterifying an acyl-group to the sn-2 position of the glycerol backbone. PA is then transferred to the inner mitochondrial membrane to continue cardiolipin synthesis. Fourth, magnesium-dependent phosphatidate cytidylyltransferase catalyzes the conversion of PA into CDP-diacylglycerol. Fifth, CDP-diacylglycerol--glycerol-3-phosphate 3-phosphatidyltransferase synthesizes phosphatidylglycerophosphate (PGP). Sixth, phosphatidylglycerophosphatase and protein-tyrosine phosphatase dephosphorylates PGP to form phosphatidylglycerol (PG). Last, cardiolipin synthase catalyzes the synthesis of cardiolipin by transferring a phosphatidyl group from a second CDP-diacylglycerol to PG. It requires a divalent metal cation cofactor.

## Proteins
Glycerol-3-phosphate dehydrogenase [NAD(+)], cytoplasmic (Gpd1, P13707); Glycerol-3-phosphate dehydrogenase [NAD(+)], cytoplasmic (Gpd1, Q5DTS5); 1-Acyl-sn-glycerol-3-phosphate acyltransferase epsilon (Agpat5, Q9D1E8); 1-acyl-sn-glycerol-3-phosphate acyltransferase epsilon (Agpat5, Q8CGN6); Phosphatidate cytidylyltransferase 2 (Cds2, Q99L43); Phosphatidate cytidylyltransferase 2 (Cds2, Q6NSU1); CDP-diacylglycerol--glycerol-3-phosphate 3-phosphatidyltransferase, mitochondrial (Pgs1, Q8BHF7); CDP-diacylglycerol--glycerol-3-phosphate 3-phosphatidyltransferase, mitochondrial (Pgs1, Q8R4R7); Phosphatidylglycerophosphatase and protein-tyrosine phosphatase 1 (Ptpmt1, Q66GT5); Phosphatidylglycerophosphatase and protein-tyrosine phosphatase 1 (Ptpmt1, Q9D622); Glycerol-3-phosphate acyltransferase; Cardiolipin synthase

## Genes in the diagram
Gpam, Crls1

## Metabolites
Anteisopentadecanoyl-CoA; CDP-DG(i-12:0/a-15:0); CDP-DG(i-21:0/i-20:0); Coenzyme A; Cytidine monophosphate; Cytidine triphosphate; Dihydroxyacetone phosphate; Glycerol 3-phosphate; Hydrogen Ion; Isododecanoyl-CoA; LysoPA(i-12:0/0:0); NAD; NADH; PA(i-12:0/a-15:0); PG(16:0/16:0); PGP(i-12:0/a-15:0); Phosphate; Pyrophosphate; Water

## Reactions among these elements
1. Dihydroxyacetone phosphate + NADH => Glycerol 3-phosphate + NAD; enzyme: Glycerol-3-phosphate dehydrogenase [NAD(+)], cytoplasmic (Gpd1)
2. Isododecanoyl-CoA + Glycerol 3-phosphate => Coenzyme A + LysoPA(i-12:0/0:0); enzyme: Glycerol-3-phosphate acyltransferase
3. LysoPA(i-12:0/0:0) + Anteisopentadecanoyl-CoA => PA(i-12:0/a-15:0) + Coenzyme A; enzyme: 1-Acyl-sn-glycerol-3-phosphate acyltransferase epsilon
4. Cytidine triphosphate + PA(i-12:0/a-15:0) => Pyrophosphate + CDP-DG(i-12:0/a-15:0); enzyme: Phosphatidate cytidylyltransferase 2
5. CDP-DG(i-12:0/a-15:0) + Glycerol 3-phosphate => PGP(i-12:0/a-15:0) + Cytidine monophosphate; enzyme: CDP-diacylglycerol--glycerol-3-phosphate 3-phosphatidyltransferase, mitochondrial

## References
PMID 3027100, PMID 3755721, PMID 3015943, PMID 1721057, PMID 16682971, PMID 16141072